NAD Phosphorylation and Dephosphorylation (SMP0357173)

Organism: Prevotella denticola DSM 20614 = JCM 13449
Category: Metabolite Pathway / Metabolic
Propagated by homology from SMP0002093

Description:
NAD kinase is required for converting NAD to NADP in various organisms such as groups of archaea, eubacteria and eukaryotes. For example, NAD kinase has shown its important role for the growth in Salmonella enterica and the importance in E.coli. NADP can be converted back to NAD via facilitation of alkaline phosphatase with water (hydroxylation).